Methylglyoxal Metabolism in an organism or community that the file does not name
Subsystem of SRR9220573.asm1 (Gibbons-Lab/2021_microbiome_course_data), a genome-scale metabolic model of an organism or community that the file does not name. It holds 7 reactions and 16 genes.
The model file names no subsystems; reactions are grouped by the subsystem or pathway that their identifiers have in BiGG, VMH, KEGG or MetaCyc, so a group may be only a fragment of its pathway.

1. Aminoacetone:oxygen oxidoreductase(deaminating)(flavin-containing), EC 1.4.3.21, 1.4.3.4, 1.4.3.6
   Aminoacetone + H2O + O2 → Hydrogen peroxide + Methylglyoxal + Ammonium  (cytosol)
   Rhea 28186, 28187; KEGG R02529; MetaNetX MNXR95149

2. Aldose reductase (methylglyoxal), EC 1.1.1.-
   H+ + Methylglyoxal + NADPH → Acetol cytosol + NADP+  (cytosol)
   Genes: k141_12_187 or k141_16_109 or k141_16_280 or k141_16_34 or k141_18_1 or k141_20_529 or k141_32_278 or k141_32_290 or k141_36_68 or k141_9_199
   Rhea 27986, 27987; KEGG R02528; MetaNetX MNXR95788

3. D-Lactaldehyde:NAD+ 1-oxidoreductase, EC 1.1.1.78, 1.1.1.79
   H+ + Methylglyoxal + NADH → D-Lactaldehyde + NAD+  (cytosol)
   Genes: k141_16_280 or k141_24_30 or k141_32_290
   Rhea 24528, 24529; KEGG R02527; MetaNetX MNXR101008

4. Lacaldehyde reductase (R-propane-1,2-diol forming), EC 1.1.1.77
   H+ + D-Lactaldehyde + NADH ⇌ (R)-Propane-1,2-diol + NAD+  (cytosol)
   Genes: k141_24_85 or k141_32_290
   Rhea 23872, 23873; KEGG R03080; MetaNetX MNXR95713

5. Lactoylglutathione lyase, EC 4.4.1.5
   Reduced glutathione + Methylglyoxal → (R)-S-Lactoylglutathione  (cytosol)
   Genes: k141_32_15 or k141_9_63
   Rhea 19069, 19070; KEGG R02530; MetaNetX MNXR100355

6. Hydroxyacylglutathione hydrolase, EC 3.1.2.6
   H2O + (R)-S-Lactoylglutathione → Reduced glutathione + H+ + D-Lactate  (cytosol)
   Genes: k141_18_7
   Rhea 25245, 25246; KEGG R01736; MetaNetX MNXR100353

7. Methylglyoxal synthase, EC 4.2.3.3
   Dihydroxyacetone phosphate → Methylglyoxal + Phosphate  (cytosol)
   Genes: k141_36_59 (can also be spontaneous)
   Rhea 17937, 17938; KEGG R01016; MetaNetX MNXR101551

Genes: k141_12_187, k141_16_109, k141_16_280, k141_16_34, k141_18_1, k141_20_529, k141_32_278, k141_32_290, k141_36_68, k141_9_199, k141_18_7, k141_24_30, k141_24_85, k141_32_15, k141_9_63, k141_36_59